One subsystem of 1382926.3 (emmamglass/PATHGENN), a genome-scale metabolic model of Helicobacter pylori oki828: 19 reactions and 18 genes.
The model file names no subsystems; reactions are grouped by the subsystem or pathway that their identifiers have in BiGG, VMH, KEGG or MetaCyc, so a group may be only a fragment of its pathway.
Identifiers like hpyg:HPOKI673_04365 are KEGG genes, often of other species, which seem to stand in for this genome's matching genes.

- (5R)-5-[(1R)-1-hydroxy-2-(phosphonatooxy)ethyl]-1-O-phosphonato-alpha-D-lyxopyranose + H2O <-> 1-O-phosphonato-D-glycero-alpha-D-manno-heptopyranose + Phosphate in the cytosol. D-Glycero-Alpha-D-Manno-Heptose 1,7-Bisphosphate 7-Phosphohydrolase (EC 3.1.3.83), encoded by hpyg:HPOKI673_04365.
- Sedoheptulose7-phosphate <-> D-Glycero-D-manno-heptose7-phosphate in the cytosol. sedoheptulose 7-phosphate isomerase (EC 5.3.1.28), encoded by hef:HPF16_0507.
- ATP + D-Glycero-D-manno-heptose7-phosphate <-> ADP + H+ + D-Glycero-D-manno-heptose1-7-bisphosphate in the cytosol. D-glycero-D-manno-heptose 7-phosphate kinase (EC 2.7.1.167), encoded by hpyh:HPOKI828_04365.
- D-Glycero-D-manno-heptose1-7-bisphosphate + H2O <-> D-Glycero-D-manno-heptose1-phosphate + Phosphate in the cytosol. D-Glycero-Beta-D-Manno-Heptose 1,7-Bisphosphate 7-Phosphohydrolase (EC 3.1.3.82), encoded by hpyg:HPOKI673_04365.
- ATP + D-Glycero-D-manno-heptose1-phosphate -> ADP-D-glycero-D-manno-heptose + PPi in the cytosol. D-glycero-D-manno-hepose 1-phosphate adenyltransferase (EC 2.7.7.70), encoded by hpyh:HPOKI828_04365.
- ADP-D-glycero-D-manno-heptose <-> ADP-L-glycero-D-manno-heptose in the cytosol. ADP-D-glycero-D-manno-heptose 6-epimerase (EC 5.1.3.20), encoded by hpyh:HPOKI828_04370.
- Sedoheptulose7-phosphate <-> (5R)-5-[(1R)-1-hydroxy-2-(phosphonatooxy)ethyl]-alpha-D-lyxopyranose in the cytosol. D-glycero-alpha-D-manno-heptose 7-phosphate aldose-ketose-isomerase (EC 5.3.1.28), encoded by hef:HPF16_0507.
- Phosphoenolpyruvate + D-Arabinose5-phosphate + H2O -> 3-Deoxy-D-manno-octulosonate8-phosphate + Phosphate in the cytosol. 2-Dehydro-3-deoxy-D-octonate-8-phosphate (EC 2.5.1.55, 4.1.2.16), encoded by hpyh:HPOKI828_08055.
- H2O + 3-Deoxy-D-manno-octulosonate8-phosphate -> Phosphate + KDO in the cytosol. 3-Deoxy-Manno-Octulosonate-8-Phosphatase (EC 3.1.3.45), encoded by hpye:HPOKI154_00100.
- KDO + CTP -> CMP-KDO + PPi + H+ in the cytosol. CTP:3-deoxy-D-manno-octulosonate cytidylyltransferase (EC 2.7.7.38), encoded by hpye:HPOKI154_01265.
- CMP-KDO + KDO-lipid IV(A) <-> kdo2-lipid iva + CMP + H+ in the cytosol. Cmp-3-Deoxy-D-Manno-Oct-2-Ulosonate:(Kdo)-Lipid Iva 3-Deoxy-D-Manno-Oct-2-Ulosonate Transferase (EC 2.4.99.13), encoded by hhl:Halha_2401 or hpye:HPOKI154_04880 or aace:A0U92_05830.
- kdo2-lipid iva + Dodecanoyl-ACP <-> Lauroyl-KDO2-lipid IV(A) + ACP in the cytosol. LAUROYLACYLTRAN-RXN (EC 2.3.1.-, 2.3.1.241), encoded by hpye:HPOKI154_01525.
- UDP-N-acetylglucosamine + H+ + HMA <-> UDP-3-O-(beta-hydroxymyristoyl)-N-acetylglucosamine + ACP in the cytosol. (R)-3-Hydroxytetradecanoly-[Acyl-Carrier-Protein]:Udp-N-Acetyl-Glucosamine 3-O-(3-Hydroxytetradecanoyl)Transferase (EC 2.3.1.129), encoded by hpyh:HPOKI828_06940.
- UDP-3-O-(beta-hydroxymyristoyl)-N-acetylglucosamine + H2O <-> UDP-3-O-(beta-hydroxymyristoyl)-D-glucosamine + Acetate in the cytosol. LpxC deacetylase (EC 3.5.1.108), encoded by hpyh:HPOKI828_02075.
- UDP-2,3-bis(3-hydroxytetradecanoyl)glucosamine + ACP <-> UDP-3-O-(beta-hydroxymyristoyl)-D-glucosamine + HMA in the cytosol. (3R)-3-Hydroxymyristoyl-[Acyl-Carrier Protein]:Udp-3-O-[(3R)-3-Hydroxymyristoyl]-Alpha-D-Glucosamine N-Acetyltransferase (EC 2.3.1.191), encoded by hpye:HPOKI154_01055.
- Lipid IV(A) + CMP-KDO <-> KDO-lipid IV(A) + CMP + H+ in the cytosol. Cmp-3-Deoxy-D-Manno-Oct-2-Ulosonate:Lipid Iva 3-Deoxy-D-Manno-Oct-2-Ulosonate Transferase (EC 2.4.99.12), encoded by hhl:Halha_2401 or hpye:HPOKI154_04880 or aace:A0U92_05830.
- H2O + UDP-2,3-bis(3-hydroxytetradecanoyl)glucosamine -> UMP + 2 H+ + Lipid X in the cytosol. Udp-2,3-Diacylglucosamine Pyrophosphatase (EC 3.6.1.54), encoded by hpyh:HPOKI828_05255.
- UDP-2,3-bis(3-hydroxytetradecanoyl)glucosamine + Lipid X <-> Lipid A disaccharide + UDP in the cytosol. Udp-2,3-Bis(3-Hydroxytetradecanoyl)Glucosamine:2,3-Bis-(3-Hydroxytetradecanoyl)-Alpha-D-Glucosaminyl-1-Phosphate 2,3-Bis(3-Hydroxytetradecanoyl)-Glucosaminyltransferase (EC 2.4.1.182), encoded by hpye:HPOKI154_04420 or bacc:BRDCF_p905.
- ATP + Lipid A disaccharide <-> ADP + H+ + Lipid IV(A) in the cytosol. Lipid-A 4'-Kinase (EC 2.7.1.130), encoded by hpyh:HPOKI828_01755.

Subsystem: Lipopolysaccharide biosynthesis